AGORA2 Escherichia coli PA31: Heme synthesis
Organism: Escherichia coli PA31
9 reactions and 8 genes.

reaction | equation | compartment | EC | gene rule | PMID
FCLTc: Ferrochelatase, Cytosol | Fe2+ + Protoporphyrin -> 2 H+ + Protoheme | cytosol | - | ECPA31_RS22110 | -
HEMEOS: Heme O synthase | Farnesyl diphosphate + H2O + Protoheme -> Heme O + Diphosphate | cytosol | 2.5.1.- | ECPA31_RS22345 | -
G1SAT: glutamate-1-semialdehyde aminotransferase | L-Glutamate 1-semialdehyde <-> 5-Amino-4-oxopentanoate | cytosol | 5.4.3.8 | ECPA31_RS23695 | -
PPBNGS: Porphobilinogen Synthase | 2 5-Amino-4-oxopentanoate -> 2 H2O + H+ + Porphobilinogen | cytosol | 4.2.1.24 | ECPA31_RS22635 | -
HMBS: Hydroxymethylbilane Synthase | H2O + 4 Porphobilinogen -> Hydroxymethylbilane + 4 Ammonium | cytosol | 2.5.1.61, 4.3.1.8 | ECPA31_RS02995 | -
UPP3S: Uroporphyrinogen-Iii Synthase | Hydroxymethylbilane -> H2O + Uroporphyrinogen III | cytosol | 4.2.1.75 | ECPA31_RS03000 | -
UPPDC1: Uroporphyrinogen Decarboxylase (Uroporphyrinogen Iii) | 4 H+ + Uroporphyrinogen III -> 4 CO2 + Coproporphyrinogen III | cytosol | 4.1.1.37 | ECPA31_RS02050 | -
CPPPGO: Coproporphyrinogen Oxidase (O2 Required) | Coproporphyrinogen III + 2 H+ + O2 -> 2 CO2 + 2 H2O + Protoporphyrinogen IX | cytosol | 1.3.3.3 | ECPA31_RS09730 | -
UPPDC2b: uroporphyrinogen decarboxylase (uroporphyrinogen I) | UroporphyrinogenI + 4 H+ -> 4 CO2 + Coproporphyrinogen I | cytosol | 4.1.1.37 | ECPA31_RS02050 | -